bin_48 (msysbio/microbetag): Exchange and demand reactions
Organism: an organism or community that the file does not name
9 reactions.

Boundary reactions, extracellular space, both ways: 5-Dehydro-D-gluconate; L-Fucose; Melibiose; Salicylate; D-tartrate.

Boundary reactions, cytosol, leaves the system: 2-Octaprenyl-6-hydroxyphenol; 5'-deoxyribose; Heme O C49H56FeN4O5; Siroheme.